GCA_010669225.1 (dienerlab/2026_strain_course): L-threonine degradation II
Organism: an organism or community that the file does not name
3 reactions and 3 genes.

1. Acetyl-CoA:glycine C-acetyltransferase, EC 2.3.1.29
   Acetyl-CoA + Glycine <=> CoA + 2-Amino-acetoacetate  (cytosol)
   Genes: CP048627_1_1743

2. Acetyl-CoA:glycine C-acetyltransferase, EC 2.3.1.29
   Acetyl-CoA + Glycine <=> CoA + L-2-Amino-acetoacetate  (cytosol)
   Genes: CP048627_1_1743

3. L-Threonine:NAD+ oxidoreductase, EC 1.1.1.103
   NAD + L-Threonine => H+ + NADH + L-2-Amino-acetoacetate  (cytosol)
   Genes: CP048627_1_224 or CP048627_1_28